Exchange and demand reactions in an organism or community that the file does not name
Subsystem of Oxford Tomato Core Model (nadinetoepfer/mmon-gcm), a genome-scale metabolic model of an organism or community that the file does not name. It holds 17 reactions.

Boundary reactions, pool, both ways: X_pi; X_CO2; X_Mg; X_SO4; X_GLC; X_NITRATE; X_Ca; X_H; X_NH4; X_H2O; X_Biomass; X_K; X_Sucrose; X Phloem contribution; X_O2; X_Photon.

Boundary reactions, biomass, enters the system: Palmitate.